One subsystem of EMBL GEMs Staphylococcus lugdunensis HKU09 01, a genome-scale metabolic model of Staphylococcus lugdunensis HKU09 01: 5 reactions and 4 genes.
The model file names no subsystems; reactions are grouped by the subsystem or pathway that their identifiers have in BiGG, VMH, KEGG or MetaCyc, so a group may be only a fragment of its pathway.

1. Hydroxyacylglutathione hydrolase, EC 3.1.2.6
   H2O + (R)-S-Lactoylglutathione => Reduced glutathione + H+ + D-Lactate  (cytosol)
   Genes: AL499_RS01205 [WP_002459013_1]

2. Lacaldehyde reductase (R-propane-1,2-diol forming), EC 1.1.1.77
   H+ + D-Lactaldehyde + NADH <=> (R)-Propane-1,2-diol + NAD+  (cytosol)

3. Methylglyoxal synthase, EC 4.2.3.3
   Dihydroxyacetone phosphate => Methylglyoxal + Phosphate  (cytosol)
   Genes: WP_002479357.1 (can also be spontaneous)

4. Aldose reductase (methylglyoxal), EC 1.1.1.-
   H+ + Methylglyoxal + NADPH => Acetol + NADP+  (cytosol)
   Genes: WP_002479368.1

5. L-Lactaldehyde:NADP+ 1-oxidoreductase, EC 1.2.1.49
   H+ + Methylglyoxal + NADPH => L-Lactaldehyde + NADP+  (cytosol)
   Genes: AL499_RS07495 [WP_002460821_1]

Subsystem: Methylglyoxal Metabolism